Cardiolipin Biosynthesis CL(10:0/15:0/i-19:0/21:0) (SMP0599948)

Organism: Rattus norvegicus
Category: Metabolite Pathway / Metabolic
Propagated by homology from SMP0178088

Description
Cardiolipin (CL) is an important component of the inner mitochondrial membrane where it constitutes about 20% of the total lipid composition. It is essential for the optimal function of numerous enzymes that are involved in mitochondrial energy metabolism (Wikipedia). Cardiolipin biosynthesis occurs mainly in the mitochondria, but there also exists an alternative synthesis route for CDP-diacylglycerol that takes place in the endoplasmic reticulum. This second route may supplement this pathway. All membrane-localized enzymes are coloured dark green in the image. First, dihydroxyacetone phosphate (or glycerone phosphate) from glycolysis is used by the cytosolic enzyme glycerol-3-phosphate dehydrogenase [NAD(+)] to synthesize sn-glycerol 3-phosphate. Second, the mitochondrial outer membrane enzyme glycerol-3-phosphate acyltransferase esterifies an acyl-group to the sn-1 position of sn-glycerol 3-phosphate to form 1-acyl-sn-glycerol 3-phosphate (lysophosphatidic acid or LPA). Third, the enzyme 1-acyl-sn-glycerol-3-phosphate acyltransferase converts LPA into phosphatidic acid (PA or 1,2-diacyl-sn-glycerol 3-phosphate) by esterifying an acyl-group to the sn-2 position of the glycerol backbone. PA is then transferred to the inner mitochondrial membrane to continue cardiolipin synthesis. Fourth, magnesium-dependent phosphatidate cytidylyltransferase catalyzes the conversion of PA into CDP-diacylglycerol. Fifth, CDP-diacylglycerol--glycerol-3-phosphate 3-phosphatidyltransferase synthesizes phosphatidylglycerophosphate (PGP). Sixth, phosphatidylglycerophosphatase and protein-tyrosine phosphatase dephosphorylates PGP to form phosphatidylglycerol (PG). Last, cardiolipin synthase catalyzes the synthesis of cardiolipin by transferring a phosphatidyl group from a second CDP-diacylglycerol to PG. It requires a divalent metal cation cofactor.

References
PMID 15057822, PMID 22673903, PMID 15489334, PMID 15632090